1393034.3 (emmamglass/ProbioticsAndWomensHealth): Alanine, aspartate and glutamate metabolism
Organism: Atopobium deltae
9 reactions and 12 genes.
The model file names no subsystems; reactions are grouped by the subsystem or pathway that their identifiers have in BiGG, VMH, KEGG or MetaCyc, so a group may be only a fragment of its pathway.
The model names genes by KEGG entries, such as apv:Apar_0303. These are probably homologs, not this organism's own genes.

1. ASNN, EC 3.5.1.1, 3.5.1.38
   L-Asparagine + H2O → NH3 + L-Aspartate  (cytosol)
   Genes: apv:Apar_0303

2. 2-oxoglutarate-glutamate aminotransferase, EC 2.6.1.1
   2-Oxoglutarate + L-Aspartate ⇌ L-Glutamate + Oxaloacetate  (cytosol)
   Genes: pcat:Pcatena_15420

3. ALT, EC 2.6.1.2
   2-Oxoglutarate + L-Alanine ⇌ Pyruvate + L-Glutamate  (cytosol)
   Genes: ols:Olsu_1197

4. Glutamate Dehydrogenase 2, EC 1.4.1.3, 1.4.1.4
   NADP + H2O + L-Glutamate ⇌ NADPH + NH3 + 2-Oxoglutarate + H+  (cytosol)
   Genes: apv:Apar_0610 or dps:DP0632 or pru:PRU_0699 or mbj:KQ51_01037 or apv:Apar_0337

5. GOGAT, EC 1.4.1.13
   NADP + 2 L-Glutamate ⇌ NADPH + 2-Oxoglutarate + L-Glutamine + H+  (cytosol)
   Genes: dps:DP0632 or pru:PRU_0699 or apv:Apar_0337

6. GLUN, EC 3.5.1.2, 3.5.1.38, 6.3.5.4
   H2O + L-Glutamine → NH3 + L-Glutamate  (cytosol)
   Genes: haxi:HAALTHF_04080n

7. Glutamate-Ammonia Ligase, EC 6.3.1.2
   ATP + NH3 + L-Glutamate → ADP + Phosphate + L-Glutamine + H+  (cytosol)
   Genes: pcat:Pcatena_05730 or pcat:Pcatena_03500

8. Glucosamine--Fructose-6-Phosphate Aminotransferase (Isomerizing), EC 2.6.1.16
   L-Glutamine + D-fructose-6-phosphate ⇌ L-Glutamate + D-Glucosamine phosphate  (cytosol)
   Genes: ols:Olsu_0163

9. (S)-1-Pyrroline-5-Carboxylate:Nadp+ Oxidoreductase, EC 1.5.1.12
   2 H2O + NADP + 1-Pyrroline-5-carboxylate ⇌ NADPH + L-Glutamate + H+  (cytosol)